Organism: Mus musculus
Category: Metabolic

## Description
A triglyceride (TG, triacylglycerol, TAG, or triacylglyceride) is an ester derived from glycerol and three fatty acids. Triglycerides are the main constituents of body fat in humans and other animals, as well as vegetable fat. They are also present in the blood to enable the bidirectional transference of adipose fat and blood glucose from the liver, and are a major component of human skin oils (Wikipedia). De novo biosynthesis of triglycerides is also known as the phosphatidic acid pathway, and it is mainly associated with the liver and adipose tissue. All membrane-localized enzymes are coloured dark green in the image. First, dihydroxyacetone phosphate (or glycerone phosphate) from glycolysis is used by the cytosolic enzyme glycerol-3-phosphate dehydrogenase [NAD(+)] to synthesize sn-glycerol 3-phosphate. Second, the mitochondrial outer membrane enzyme glycerol-3-phosphate acyltransferase esterifies an acyl-group to the sn-1 position of sn-glycerol 3-phosphate to form 1-acyl-sn-glycerol 3-phosphate (lysophosphatidic acid or LPA). The next three steps are localized to the endoplasmic reticulum membrane. The enzyme 1-acyl-sn-glycerol-3-phosphate acyltransferase converts LPA into phosphatidic acid (1,2-diacyl-sn-glycerol 3-phosphate) by esterifying an acyl-group to the sn-2 position of the glycerol backbone. Next, magnesium-dependent phosphatidate phosphatase catalyzes the conversion of phosphatidic acid into diacylglycerol. Last, the enzyme diacylglycerol O-acyltransferase synthesizes triacylglycerol from diacylglycerol and a fatty acyl-CoA.

## Reactions
1. NADH + Dihydroxyacetone phosphate + Hydrogen Ion => NAD + Glycerol 3-phosphate; enzyme: Glycerol-3-phosphate dehydrogenase [NAD(+)], cytoplasmic (Gpd1)
2. Arachidonyl-CoA + Glycerol 3-phosphate => Coenzyme A + LPA(20:4(5Z,8Z,11Z,14Z)/0:0); enzyme: Glycerol-3-phosphate acyltransferase 1, mitochondrial (Gpam)
3. Transport: LPA(20:4(5Z,8Z,11Z,14Z)/0:0) [Mitochondrial Outer Membrane] => LPA(20:4(5Z,8Z,11Z,14Z)/0:0) [Endoplasmic Reticulum Membrane]
4. LPA(20:4(5Z,8Z,11Z,14Z)/0:0) + Eicosatetraenoyl-CoA => Coenzyme A + PA(20:4(5Z,8Z,11Z,14Z)/20:4(8Z,11Z,14Z,17Z)); enzyme: 1-acyl-sn-glycerol-3-phosphate acyltransferase beta (Agpat2)
5. Water + PA(20:4(5Z,8Z,11Z,14Z)/20:4(8Z,11Z,14Z,17Z)) => DG(20:4(5Z,8Z,11Z,14Z)/20:4(8Z,11Z,14Z,17Z)/0:0) + Phosphate; enzyme: Phosphatidate phosphatase LPIN1 (Lpin1)
6. DG(20:4(5Z,8Z,11Z,14Z)/20:4(8Z,11Z,14Z,17Z)/0:0) + Adrenoyl-CoA => Coenzyme A + TG(20:4(5Z,8Z,11Z,14Z)/20:4(8Z,11Z,14Z,17Z)/22:4(7Z,10Z,13Z,16Z)); enzyme: Diacylglycerol O-acyltransferase 1 (Dgat1)

## Linked pathways
Glycolysis via Dihydroxyacetone phosphate

## Proteins
Diacylglycerol O-acyltransferase 1 (Dgat1, Q9Z2A7); Glycerol-3-phosphate acyltransferase 1, mitochondrial (Gpam, Q61586); Phosphatidate phosphatase LPIN1 (Lpin1, Q91ZP3); 1-acyl-sn-glycerol-3-phosphate acyltransferase beta (Agpat2, Q8K3K7); Glycerol-3-phosphate dehydrogenase [NAD(+)], cytoplasmic (Gpd1, P13707)

## Metabolites
Adrenoyl-CoA; Arachidonyl-CoA; Coenzyme A; DG(20:4(5Z,8Z,11Z,14Z)/20:4(8Z,11Z,14Z,17Z)/0:0); Dihydroxyacetone phosphate; Eicosatetraenoyl-CoA; Glycerol 3-phosphate; Hydrogen Ion; LPA(20:4(5Z,8Z,11Z,14Z)/0:0); NAD; NADH; PA(20:4(5Z,8Z,11Z,14Z)/20:4(8Z,11Z,14Z,17Z)); Phosphate; TG(20:4(5Z,8Z,11Z,14Z)/20:4(8Z,11Z,14Z,17Z)/22:4(7Z,10Z,13Z,16Z)); Water

Pathway: De Novo Triacylglycerol Biosynthesis TG(20:4(5Z,8Z,11Z,14Z)/20:4(8Z,11Z,14Z,17Z)/22:4(7Z,10Z,13Z,16Z)) (SMP0068057, PW069067)